SRR9222086.asm1 (Gibbons-Lab/2021_microbiome_course_data): Amino acids and related molecules
Organism: an organism or community that the file does not name
20 reactions and 16 genes.
The model file names no subsystems; reactions are grouped by the subsystem or pathway that their identifiers have in BiGG, VMH, KEGG or MetaCyc, so a group may be only a fragment of its pathway.

1. Acetylornithine deacetylase (ACODA_1), EC 3.5.1.14, 3.5.1.16
   N2-Acetyl-L-ornithine + H2O -> Acetate + L Ornithine  (cytosol)
   Genes: k141_105_4

2. N6 acetyl LL 2 6 diaminoheptanedioate amidohydrolase (ADPDA)
   N6 Acetyl LL 2 6 diaminopimelate + H2O <-> LL-2,6-Diaminoheptanedioate + Acetate  (cytosol)
   Genes: k141_105_9

3. Ornithine carbamoyltransferase (OCBT_1), EC 2.1.3.3
   Carbamoyl phosphate + L Ornithine <-> L-Citrulline + H+ + Phosphate  (cytosol)
   Genes: k141_119_6 or k141_47_5

4. Ornithine transacetylase (ORNTAC_1), EC 2.3.1.35
   N2-Acetyl-L-ornithine + L-Glutamate <-> N-Acetyl-L-glutamate + L Ornithine  (cytosol)
   Genes: k141_229_91

5. Tetrahydrodipicolinate acetyltransferase (APATi), EC 2.3.1.-, 2.3.1.89
   Acetyl-CoA + H2O + 2,3,4,5-Tetrahydrodipicolinate <-> N Acetyl L 2 amino 6 oxopimelate + Coenzyme A  (cytosol)

6. Acetyl L L diaminopimelate aminotransferase (APTA1i)
   N Acetyl L 2 amino 6 oxopimelate + L-Glutamate -> N6 Acetyl LL 2 6 diaminopimelate + 2-Oxoglutarate  (cytosol)
   Genes: k141_7_39

7. Histidinol phosphate transaminase (HSTPTr), EC 2.6.1.9
   L-Glutamate + 3-(Imidazol-4-yl)-2-oxopropyl phosphate <-> 2-Oxoglutarate + L-Histidinol phosphate  (cytosol)
   Genes: k141_216_34 or k141_55_49

8. Dihydroxy acid dehydratase  2 3 dihydroxy 3 methylpentanoate (DHAD3)
   (R)-2,3-Dihydroxy-3-methylpentanoate -> R 2 Oxo 3 methylpentanoate + H2O  (cytosol)
   Genes: k141_4_58

9. Isoleucine dehydrogenase (ILEDHr), EC 1.4.1.20, 1.4.1.9
   H2O + L-Isoleucine + Nicotinamide adenine dinucleotide <-> R 2 Oxo 3 methylpentanoate + H+ + Nicotinamide adenine dinucleotide - reduced + Ammonium  (cytosol)

10. Gamma glutamyltransferase (GGTAe2), EC 3.4.19.13
   Reduced glutathione + H2O <-> Cys Gly + L-Glutamate  (extracellular space)
   Genes: k141_52_5

11. 3 hydroxyisobutyrate dehydrogenase (HIBD)
   3-Hydroxy-2-methylpropanoate + Nicotinamide adenine dinucleotide -> 2-Methyl-3-oxopropanoate + H+ + Nicotinamide adenine dinucleotide - reduced  (cytosol)
   Genes: k141_15_4

12. Imidazole glycerol 3 phosphate synthase (IG3PS_1), EC 2.4.2.-, 4.1.3.-
   L-Glutamine + 5-[(5-phospho-1-deoxyribulos-1-ylamino)methylideneamino]-1-(5-phosphoribosyl)imidazole-4-carboxamide -> 5-Amino-1-(5-Phospho-D-ribosyl)imidazole-4-carboxamide + D-erythro-1-(Imidazol-4-yl)glycerol 3-phosphate + L-Glutamate + H+  (cytosol)
   Genes: k141_55_47

13. Imidazoleglycerol phosphate dehydratase (IGPDH_1), EC 4.2.1.19
   D-erythro-1-(Imidazol-4-yl)glycerol 3-phosphate -> H2O + 3-(Imidazol-4-yl)-2-oxopropyl phosphate  (cytosol)
   Genes: k141_55_50

14. L methionine R oxide reductase  trdrd (METSR_R1)
   L methionine R oxide + Reduced thioredoxin -> H2O + L-Methionine + Oxidized thioredoxin  (cytosol)

15. L methionine S oxide reductase  trdrd (METSR_S1), EC 1.8.4.13, 1.8.4.14
   L Methionine S oxide + Reduced thioredoxin -> H2O + L-Methionine + Oxidized thioredoxin  (cytosol)

16. Phosphoribosyl AMP cyclohydrolase (PRAMPC_1), EC 3.5.4.19
   H2O + 1-(5-Phosphoribosyl)-AMP -> 1-(5-Phosphoribosyl)-5-[(5-phosphoribosylamino)methylideneamino]imidazole-4-carboxamide  (cytosol)
   Genes: k141_55_46

17. 5 deoxyribos 5 ylhomocysteinase (RHCYS), EC 4.4.1.21
   H2O + S-Ribosyl-L-homocysteine -> L-Homocysteine + D-Ribose  (cytosol)

18. Sulfinoalanine decarboxylase (SALADC2), EC 4.1.1.15, 4.1.1.29
   L-Cysteate + H+ -> CO2 + Taurine  (cytosol)

19. Tryptophanase  L cysteine (TRPAS1), EC 4.4.1.1, 4.4.1.28, 4.4.1.8
   L-Cysteine + H2O -> Hydrogen sulfide + Ammonium + Pyruvate  (cytosol)
   Genes: k141_168_39

20. 2 keto 4 methylthiobutyrate transamination (UNK5)
   2-keto-4-methylthiobutyrate + L-Aspartate -> L-Methionine + Oxaloacetate  (cytosol)
   Genes: k141_162_1

Genes: k141_105_4, k141_105_9, k141_7_39, k141_4_58, k141_52_5, k141_15_4, k141_216_34, k141_55_49, k141_55_47, k141_55_50, k141_119_6, k141_47_5, k141_229_91, k141_55_46, k141_168_39, k141_162_1